Phenylpropanoid biosynthesis in Campylobacter jejuni subsp jejuni S3
Subsystem of AGORA2 Campylobacter jejuni subsp jejuni S3, a genome-scale metabolic model of Campylobacter jejuni subsp jejuni S3, version 2.01. It holds 4 reactions and 2 genes.

1. Coniferyl aldehyde:NADP oxidoreductase (CALDHOR)
   Coniferaldehyde + H2O + NADP+ <-> Ferulate + 2 H+ + NADPH  (cytosol)
   Genes: WP_011049734.1 or CJS3_RS02670

2. Coniferyl aldehyde:NAD oxidoreductase (CALDOR)
   Coniferaldehyde + H2O + NAD+ <-> Ferulate + 2 H+ + NADH  (cytosol)
   Genes: WP_011049734.1 or CJS3_RS02670

3. sinapoyl aldehyde:NADP oxidoreductase (SALDOR)
   H2O + NADP+ + Sinapaldehyde <-> 2 H+ + NADPH + Sinapate  (cytosol)
   Genes: WP_011049734.1 or CJS3_RS02670

4. sinapoyl aldehyde:NAD oxidoreductase (SPLALDOR)
   H2O + NAD+ + Sinapaldehyde <-> 2 H+ + NADH + Sinapate  (cytosol)
   Genes: WP_011049734.1 or CJS3_RS02670

Genes: WP_011049734.1, CJS3_RS02670